EMBL GEMs Alistipes indistinctus YIT 12060: Murein Recycling
Organism: Alistipes indistinctus YIT 12060
12 reactions and 10 genes.
The model file names no subsystems; reactions are grouped by the subsystem or pathway that their identifiers have in BiGG, VMH, KEGG or MetaCyc, so a group may be only a fragment of its pathway.

1. D-alanine-D-alanine dipeptidase (ALAALAD), EC 3.4.13.22
   D-Alanyl-D-alanine + H2O => 2 D-Alanine  (cytosol)
   Genes: NQ495_RS05315 [WP_009133985_1]

2. L-alanyl-gamma-L-glutamate peptidase (LALGP), EC 3.4.13.18
   L-alanine-L-glutamate + H2O => L-Alanine + L-Glutamate  (cytosol)
   Genes: NQ495_RS04600 [WP_009134127_1]

3. Murein D,D-endopeptidase (murein4px4px4p) (periplasm) (MDDEP4pp)
   H2O + Three disacharide linked murein units (tetrapeptide crosslinked tetrapeptide (A2pm->D-ala) & tetrapeptide corsslinked tetrapeptide (A2pm->D-ala)) (middle of chain) => Three disacharide linked murein units (tetrapeptide crosslinked tetrapeptide (A2pm->D-ala), one uncrosslinked tetrapaptide) (middle of chain)  (periplasm)

4. Murein lytic transglycosylase (murein4px4p4p) (periplasm) (MLTGY4pp)
   Three disacharide linked murein units (tetrapeptide crosslinked tetrapeptide (A2pm->D-ala), one uncrosslinked tetrapaptide) (middle of chain) => N-Acetyl-D-glucosamine(anhydrous)N-Acetylmuramyl-tetrapeptide + Two disacharide linked murein units, tetrapeptide corsslinked tetrapeptide (A2pm->D-ala) (middle of chain)  (periplasm)
   Genes: NQ495_RS10895 [WP_009133292_1] or NQ495_RS02310 [WP_009134588_1]

5. N-Acetyl-D-glucosamine(anhydrous)N-Acetylmuramyl-tetrapeptide amidase (periplasm) (AGM4PApp)
   N-Acetyl-D-glucosamine(anhydrous)N-Acetylmuramyl-tetrapeptide + H2O => L-alanine-D-glutamate-meso-2,6-diaminoheptanedioate-D-alanine + N-Acetyl-D-glucosamine(anhydrous)N-Acetylmuramic acid  (periplasm)
   Genes: NQ495_RS03550 [WP_009134333_1]

6. Murein D,D-endopeptidase (murein4px4p) (periplasm) (MDDEP1pp)
   H2O + Two disacharide linked murein units, tetrapeptide corsslinked tetrapeptide (A2pm->D-ala) (middle of chain) => Two linked disacharide tetrapeptide murein units (uncrosslinked, middle of chain)  (periplasm)

7. Murein lytic transglycosylase (murein4p4p) (periplasm) (MLTGY1pp)
   Two linked disacharide tetrapeptide murein units (uncrosslinked, middle of chain) => 2 N-Acetyl-D-glucosamine(anhydrous)N-Acetylmuramyl-tetrapeptide  (periplasm)
   Genes: NQ495_RS10895 [WP_009133292_1] or NQ495_RS02310 [WP_009134588_1]

8. Murein L,D-endopeptidase (murein3px3p) (periplasm) (MLDEP1pp)
   H2O + Two disacharide linked murein units, tripeptide crosslinked tripeptide (A2pm->A2pm) (middle of chain) => Two linked disacharide tripeptide murein units (uncrosslinked, middle of chain)  (periplasm)
   Genes: NQ495_RS07545 [WP_009133555_1] or WP_009133564.1 or NQ495_RS03185 [WP_009134407_1] or NQ495_RS00445 [WP_009134966_1] or NQ495_RS00235 [WP_009135008_1]

9. Murein lytic transglycosylase (murein3p3p) (periplasm) (MLTGY3pp)
   Two linked disacharide tripeptide murein units (uncrosslinked, middle of chain) => 2 N-Acetyl-D-glucosamine(anhydrous)N-Acetylmuramyl-tripeptide  (periplasm)
   Genes: NQ495_RS10895 [WP_009133292_1] or NQ495_RS02310 [WP_009134588_1]

10. N-Acetyl-D-glucosamine(anhydrous)N-Acetylmuramyl-tripeptide amidase (periplasm) (AGM3PApp)
   N-Acetyl-D-glucosamine(anhydrous)N-Acetylmuramyl-tripeptide + H2O => L-alanine-D-glutamate-meso-2,6-diaminoheptanedioate + N-Acetyl-D-glucosamine(anhydrous)N-Acetylmuramic acid  (periplasm)
   Genes: NQ495_RS03550 [WP_009134333_1]

11. Murein L,D-endopeptidase (murein5px3p) (periplasm) (MLDEP2pp)
   H2O + Two disacharide linked murein units, pentapeptide corsslinked tripeptide (A2pm->A2pm) (middle of chain) => Two linked disacharide pentapeptide and tripeptide murein units (uncrosslinked, middle of chain)  (periplasm)
   Genes: NQ495_RS07545 [WP_009133555_1] or WP_009133564.1 or NQ495_RS03185 [WP_009134407_1] or NQ495_RS00445 [WP_009134966_1] or NQ495_RS00235 [WP_009135008_1]

12. Murein lytic transglycosylase (murein4p3p) (periplasm) (MLTGY2pp)
   Two linked disacharide tetrapeptide and tripeptide murein units (uncrosslinked, middle of chain) => N-Acetyl-D-glucosamine(anhydrous)N-Acetylmuramyl-tripeptide + N-Acetyl-D-glucosamine(anhydrous)N-Acetylmuramyl-tetrapeptide  (periplasm)
   Genes: NQ495_RS10895 [WP_009133292_1] or NQ495_RS02310 [WP_009134588_1]